Folate biosynthesis in an organism or community that the file does not name
Subsystem of 1496.17322.PATRIC.KEGGprot.bhi (csbl/cdifficile_diet_interactions), a genome-scale metabolic model of an organism or community that the file does not name. It holds 12 reactions and 19 genes.
The model file names no subsystems; reactions are grouped by the subsystem or pathway that their identifiers have in BiGG, VMH, KEGG or MetaCyc, so a group may be only a fragment of its pathway.
Identifiers like cdc:CD196_1318 are KEGG genes, often of other species, which seem to stand in for this genome's matching genes.

reaction | equation | compartment | EC | gene rule | PMID
Aminodeoxychorismate Synthase | Chorismate + L-Glutamine ⇌ ADC + L-Glutamate | cytosol | 2.6.1.85 | cdc:CD196_1318 or cdf:CD630_14450 | -
7,8-dihydrofolate synthetase | Dihydropteroate + ATP + L-Glutamate → ADP + Phosphate + H+ + Dihydrofolate | cytosol | 6.3.2.12, 6.3.2.17 | cdf:CD630_32530 or erm:EYR00_09860 | -
Aminodeoxychorismate Lyase | ADC → ABEE + Pyruvate + H+ | cytosol | 4.1.3.38 | cst:CLOST_1762 or cdf:CD630_14470 | -
(2-amino-4-hydroxy-7,8-dihydropteridin-6-yl)methyl-diphosphate:4-aminobenzoate 2-amino-4-hydroxydihydropteridine-6-methenyltransferase | ABEE + 2-Amino-4-hydroxy-6-hydroxymethyl-7-8-dihydropteridinediphosphate → PPi + Dihydropteroate | cytosol | 2.5.1.15 | pdc:CDIF630_01614 | -
Molybdenum Cofactor Biosynthesis Protein 1 | H2O + GTP → 8-amino-2,12,12-trihydroxy-4,4a,5a,6,9,10,11,11a,12,12a-decahydro-[1,3,2]dioxaphosphinino[4',5':5,6]pyrano[3,2-g]pteridine 2-oxide + PPi + H+ | cytosol | 4.1.99.18 | fva:FV113G1_14010 or cdf:CD630_17130 or cale:FDN13_10705 or mev:Metev_1605 or psor:RSJ16_11110 | -
Gtp 8,9-Hydrolase | H2O + GTP → Formamidopyrimidine nucleoside triphosphate + H+ | cytosol | 3.5.4.16 | fva:FV113G1_34140 or cdf:CD630_14490 or ccoc:CCON33237_0885 | -
Formamidopyrimidine Nucleoside Triphosphate Amidohydrolase | H2O + Formamidopyrimidine nucleoside triphosphate ⇌ 2,5-Diaminopyrimidine nucleoside triphosphate + Formate + H+ | cytosol | 3.5.4.16 | fva:FV113G1_34140 or cdf:CD630_14490 or ccoc:CCON33237_0885 | -
2,5-Diaminopyrimidine Nucleoside Triphosphate Mutase | 2,5-Diaminopyrimidine nucleoside triphosphate ⇌ 2,5-Diamino-6-(5'-triphosphoryl-3',4'-trihydroxy-2'-oxopentyl)- amino-4-oxopyrimidine | cytosol | 3.5.4.16 | fva:FV113G1_34140 or cdf:CD630_14490 or ccoc:CCON33237_0885 | -
2-Amino-4-Hydroxy-6-(Erythro-1,2,3-Trihydroxypropyl) Dihydropteridine Triphosphate Hydrolase | 2,5-Diamino-6-(5'-triphosphoryl-3',4'-trihydroxy-2'-oxopentyl)- amino-4-oxopyrimidine → H2O + 7,8-Dihydroneopterin 3'-triphosphate | cytosol | 3.5.4.16 | fva:FV113G1_34140 or cdf:CD630_14490 or ccoc:CCON33237_0885 | -
2-Amino-4-Hydroxy-6-(Erythro-1,2,3-Trihydroxypropyl) Dihydropteridine Triphosphate Phosphohydrolase (Alkaline Optimum) | 7,8-Dihydroneopterin 3'-triphosphate + 3 H2O → 3 Phosphate + 2 H+ + Dihydroneopterin | cytosol | 3.1.3.1 | llm:llmg_1854 or pmo:Pmob_1448 | -
Dihydroneopterin Aldolase | Dihydroneopterin ⇌ Glycolaldehyde + 6-hydroxymethyl dihydropterin | cytosol | 4.1.2.25 | cdc:CD196_1323 | -
2-amino-4-hydroxy-6-hydroxymethyldihydropteridine diphosphokinase | 6-hydroxymethyl dihydropterin + ATP ⇌ 2-Amino-4-hydroxy-6-hydroxymethyl-7-8-dihydropteridinediphosphate + AMP + 2 H+ | cytosol | 2.7.6.3 | cdf:CD630_14520 | -